Prevotella_sp._TF2-5_[PrespTF25_FD]-draft (thh32/MiMiC2): formaldehyde oxidation VII (THF pathway)
Organism: Prevotella sp.
3 reactions and 2 genes.

reaction | equation | compartment | EC | gene rule | PMID
5,10-methylenetetrahydrofolate:NADP+ oxidoreductase | NADP + 5-10-Methylenetetrahydrofolate <=> NADPH + 5-10-Methenyltetrahydrofolate | cytosol | 1.5.1.5 | scaffold00010_135213_136061 | -
5,10-Methenyltetrahydrofolate 5-hydrolase(decyclizing) | H2O + 5-10-Methenyltetrahydrofolate <=> H+ + 10-Formyltetrahydrofolate | cytosol | 3.5.4.9 | scaffold00010_135213_136061 | -
10-Formyltetrahydrofolate amidohydrolase | H2O + 10-Formyltetrahydrofolate => H+ + Formate + Tetrahydrofolate | cytosol | 3.5.1.10 | scaffold00011_26242_25415 | -